Phenylalanine, tyrosine and tryptophan biosynthesis in Saccharomyces cerevisiae S288C
Subsystem of The Consensus Genome-Scale Metabolic Model of Yeast (hongzhonglu/digital_cell_course), a genome-scale metabolic model of Saccharomyces cerevisiae S288C. It holds 20 reactions and 14 genes.

- D-erythrose 4-phosphate + H2O + phosphoenolpyruvate → 7-phospho-2-dehydro-3-deoxy-D-arabino-heptonic acid + phosphate in the mitochondrion. 2-deoxy-D-arabino-heptulosonate 7-phosphate synthetase (EC 2.5.1.54), encoded by ARO3 [YDR035W] or ARO4 [YBR249C]. KEGG R01826; MetaNetX MNXR97218.
- D-erythrose 4-phosphate + H2O + phosphoenolpyruvate → 7-phospho-2-dehydro-3-deoxy-D-arabino-heptonic acid + phosphate in the cytoplasm. 3-deoxy-D-arabino-heptulosonate 7-phosphate synthetase (EC 2.5.1.54), encoded by ARO4 [YBR249C] or ARO3 [YDR035W]. PMID 2880280. KEGG R01826; MetaNetX MNXR97218.
- 7-phospho-2-dehydro-3-deoxy-D-arabino-heptonic acid → 3-dehydroquinate + phosphate in the cytoplasm. 3-dehydroquinate synthase (EC 1.1.1.25, 2.5.1.19, 2.7.1.71, 4.2.1.10, 4.2.3.4), encoded by ARO1 [YDR127W]. PMID 6355828. KEGG R03083; MetaNetX MNXR97447.
- 3-dehydroquinate → 3-dehydroshikimate + H2O in the cytoplasm. 3-dehydroquinate dehydratase (EC 1.1.1.25, 2.5.1.19, 2.7.1.71, 4.2.1.10, 4.2.3.4), encoded by ARO1 [YDR127W]. KEGG R03084; MetaNetX MNXR97449.
- 3-dehydroshikimate + H+ + NADPH → NADP(+) + shikimate in the cytoplasm. shikimate dehydrogenase (EC 1.1.1.25, 2.5.1.19, 2.7.1.71, 4.2.1.10, 4.2.3.4), encoded by ARO1 [YDR127W]. PMID 6355828. KEGG R02413; MetaNetX MNXR104378.
- NADP(+) + prephenate → 3-(4-hydroxyphenyl)pyruvate + CO2 + NADPH in the cytoplasm. prephenate dehydrogenase (NADP) (EC 1.3.1.13), encoded by TYR1 [YBR166C]. PMID 2697638. KEGG R01730; MetaNetX MNXR103122.
- 3-(4-hydroxyphenyl)pyruvate + L-alanine ⇌ L-tyrosine + pyruvate in the cytoplasm. tyrosine transaminase (EC 2.6.1.57, 2.6.1.7), encoded by ARO9 [YHR137W]. PMID 9491082, 9491083. KEGG R00734; MetaNetX MNXR105000.
- L-phenylalanine + pyruvate ⇌ keto-phenylpyruvate + L-alanine in the cytoplasm. phenylalanine transaminase (EC 2.6.1.58, 2.6.1.7), encoded by ARO9 [YHR137W]. PMID 9491082, 9491083. KEGG R00692; MetaNetX MNXR125716. MetaNetX ID curated (PR #220) | KEGG ID curated (PR #220)
- 2-oxoglutarate + L-phenylalanine ⇌ keto-phenylpyruvate + L-glutamate in the cytoplasm. phenylalanine transaminase (EC 2.6.1.39, 2.6.1.57), encoded by ARO8 [YGL202W]. PMID 9491082, 9491083. KEGG R00694; MetaNetX MNXR126234. MetaNetX ID curated (PR #220)
- keto-phenylpyruvate + L-tryptophan → indole-3-pyruvate + L-phenylalanine in the cytoplasm. tryptophan transaminase (EC 2.6.1.57, 2.6.1.7), encoded by ARO9 [YHR137W]. PMID 9491082, 9491083. KEGG R00684; MetaNetX MNXR104947.
- ATP + shikimate → 3-phosphoshikimic acid + ADP + H+ in the cytoplasm. shikimate kinase (EC 1.1.1.25, 2.5.1.19, 2.7.1.71, 4.2.1.10, 4.2.3.4), encoded by ARO1 [YDR127W]. PMID 6355828. KEGG R02412; MetaNetX MNXR104379.
- 3-phosphoshikimic acid + phosphoenolpyruvate → 5-O-(1-carboxyvinyl)-3-phosphoshikimic acid + phosphate in the cytoplasm. 3-phosphoshikimate 1-carboxyvinyltransferase (EC 1.1.1.25, 2.5.1.19, 2.7.1.71, 4.2.1.10, 4.2.3.4), encoded by ARO1 [YDR127W]. PMID 6355828. KEGG R03460; MetaNetX MNXR103226.
- 5-O-(1-carboxyvinyl)-3-phosphoshikimic acid → chorismate + phosphate in the cytoplasm. chorismate synthase (EC 4.2.3.5), encoded by ARO2 [YGL148W]. PMID 8971708. KEGG R01714; MetaNetX MNXR96709.
- chorismate + L-glutamine → anthranilate + H+ + L-glutamate + pyruvate in the cytoplasm. anthranilate synthase (EC 4.1.3.27), encoded by TRP2 [YER090W] and TRP3 [YKL211C]. PMID 8001582. KEGG R00986; MetaNetX MNXR95843.
- anthranilate + PRPP → diphosphate + N-(5-phospho-beta-D-ribosyl)anthranilate in the cytoplasm. anthranilate phosphoribosyltransferase (EC 2.4.2.18), encoded by TRP4 [YDR354W]. KEGG R01073; MetaNetX MNXR95842.
- N-(5-phospho-beta-D-ribosyl)anthranilate → 1-(2-carboxyphenylamino)-1-deoxy-D-ribulose 5-phosphate in the cytoplasm. phosphoribosylanthranilate isomerase (EC 5.3.1.24), encoded by TRP1 [YDR007W]. PMID 348687. KEGG R03509; MetaNetX MNXR103156.
- 1-(2-carboxyphenylamino)-1-deoxy-D-ribulose 5-phosphate + H+ → 1-C-(indol-3-yl)glycerol 3-phosphate + CO2 + H2O in the cytoplasm. indole-3-glycerol-phosphate synthase (EC 4.1.1.48, 4.1.3.27), encoded by TRP3 [YKL211C]. PMID 6323449. KEGG R03508; MetaNetX MNXR100814.
- 1-C-(indol-3-yl)glycerol 3-phosphate + L-serine → glyceraldehyde 3-phosphate + H2O + L-tryptophan in the cytoplasm. tryptophan synthase (indoleglycerol phosphate) (EC 4.2.1.20), encoded by TRP5 [YGL026C]. PMID 6342605. MetaNetX MNXR132685.
- chorismate → prephenate in the cytoplasm. chorismate mutase (EC 5.4.99.5), encoded by ARO7 [YPR060C]. PMID 3027508. KEGG R01715; MetaNetX MNXR96708.
- H+ + prephenate → CO2 + H2O + keto-phenylpyruvate in the cytoplasm. prephenate dehydratase (EC 4.2.1.51), encoded by PHA2 [YNL316C]. PMID 7502583. KEGG R01373; MetaNetX MNXR126086. MetaNetX ID curated (PR #220)